One subsystem of Path2Models BMID000000140555, a genome-scale metabolic model of Brucella melitensis (strain M5-90): 6 reactions and 9 genes.
The model assigns no subsystems; reactions are grouped by the KEGG pathway of their KEGG reaction, so a group may be only a fragment of its pathway. Arrows are two-way because the pipeline did not curate directions.

- H(+) + beta-D-glucose 6-phosphate(2-) + ADP ⇌ ATP + D-glucopyranose in the intracellular. ATP:D-glucose 6-phosphotransferase (EC 2.7.1.1, 2.7.1.2), encoded by BM590_B1023.
- H2O + 1D-myo-inositol 3-phosphate(2-) ⇌ myo-inositol + phosphate in the intracellular. 1D-myo-Inositol 3-phosphate phosphohydrolase (EC 3.1.3.25), encoded by BM590_A1701 or BM590_B0206 or BM590_B0685.
- H(+) + NADH(2-) + 2,4,6/3,5-pentahydroxycyclohexanone ⇌ myo-inositol + NAD(+) in the intracellular. myo-Inositol:NAD+ 2-oxidoreductase (EC 1.1.1.18), encoded by BM590_B0679.
- dTDP-4-dehydro-6-deoxy-L-mannose(2-) ⇌ dTDP-4-dehydro-6-deoxy-alpha-D-glucose in the intracellular. dTDP-4-dehydro-6-deoxy-D-glucose 3,5-epimerase (EC 5.1.3.13), encoded by BM590_B0411.
- H2O + dTDP-4-dehydro-6-deoxy-alpha-D-glucose ⇌ dTDP-alpha-D-glucose in the intracellular. dTDPglucose 4,6-hydro-lyase (EC 4.2.1.46), encoded by BM590_B0511 or BM590_B0816.
- beta-D-glucose 6-phosphate(2-) ⇌ alpha-D-glucose 1-phosphate(2-) in the intracellular. alpha-D-Glucose 1-phosphate 1,6-phosphomutase (EC 5.4.2.2, 5.4.2.5), encoded by BM590_A0058.

Genes: BM590_B1023, BM590_A1701, BM590_B0206, BM590_B0685, BM590_B0411, BM590_B0511, BM590_B0816, BM590_A0058, BM590_B0679

Subsystem: Streptomycin biosynthesis